One subsystem of AGORA2 Escherichia coli EC1849, a genome-scale metabolic model of Escherichia coli EC1849, version 2.01: 17 reactions and 25 genes.

- 5-amino-1-(5-phospho-D-ribosyl)imidazole-4-carboxylate + H+ => 5-amino-1-(5-phospho-D-ribosyl)imidazole + CO2 in the cytosol. 5aizc decarboxylase (EC 4.1.1.21), encoded by (BD85_RS22210 and BD85_RS22205) or BD85_RS22210 or BD85_RS22205. MetaNetX MNXR81638.
- 5-Hydroxyisourate + H2O <=> 5-Hydroxy-2-oxo-4-ureido-2,5-dihydro-1H-imidazole-5-carboxylate + H+ in the cytosol. 5-Hydroxyisourate amidohydrolase, encoded by BD85_RS18610 or WP_000126564.1.
- Adenosine + H2O + H+ => Inosine + Ammonium in the cytosol. Adenosine Deaminase (EC 3.5.4.4), encoded by WP_000567512.1 or BD85_RS15250. Rhea 24411; KEGG R01560; MetaNetX MNXR95432.
- Inosine + phosphate <=> Hypoxanthine + alpha-D-Ribose 1-phosphate in the cytosol. Purine-Nucleoside Phosphorylase (Inosine) (EC 2.4.2.1, 2.4.2.15), encoded by BD85_RS00480 or WP_000224877.1. Rhea 27649; KEGG R01863; MetaNetX MNXR103347.
- Deoxyinosine + phosphate <=> 2-Deoxy-D-ribose 1-phosphate + Hypoxanthine in the cytosol. Purine-Nucleoside Phosphorylase (Deoxyinosine) (EC 2.4.2.1, 2.4.2.4), encoded by BD85_RS00480 or WP_000224877.1. Rhea 27753; KEGG R02748; MetaNetX MNXR103348.
- 2-deoxyadenosine + phosphate <=> 2-Deoxy-D-ribose 1-phosphate + Adenine in the cytosol. Purine-Nucleoside Phosphorylase (Deoxyadenosine) (EC 2.4.2.1), encoded by BD85_RS00480 or WP_000224877.1. Rhea 27745; KEGG R02557; MetaNetX MNXR103344.
- Deoxyguanosine + phosphate <=> 2-Deoxy-D-ribose 1-phosphate + Guanine in the cytosol. Purine-Nucleoside Phosphorylase (Deoxyguanosine) (EC 2.4.2.1, 2.4.2.4), encoded by BD85_RS00480 or WP_000224877.1. Rhea 27741; KEGG R01969; MetaNetX MNXR103346.
- Guanine + H2O + H+ => Ammonium + Xanthine in the cytosol. Guanine Deaminase (EC 3.5.4.3), encoded by (WP_012779384.1 or BD85_RS08110) or (WP_000567512.1 or BD85_RS15250). Rhea 14668; KEGG R01676; MetaNetX MNXR100464.
- Diphosphate + Xanthosine 5-phosphate <=> 5-Phospho-alpha-D-ribose 1-diphosphate + Xanthine in the cytosol. Xanthine phosphoribosyltransferase, reversible (EC 2.4.2.22, 2.4.2.8), encoded by BD85_RS24320 or BD85_RS23635 or WP_001291990.1. MetaNetX MNXR70076.
- H2O + NAD+ + Xanthine => H+ + NADH + Urate in the cytosol. Xanthine:NAD+ Oxidoreductase (EC 1.17.1.4), encoded by BD85_RS23455 or (BD85_RS08190 and BD85_RS08185 and BD85_RS08180). MetaNetX MNXR5348.
- Guanosine + phosphate <=> Guanine + alpha-D-Ribose 1-phosphate in the cytosol. Purine-Nucleoside Phosphorylase (Guanosine) (EC 2.4.2.1, 2.4.2.15), encoded by BD85_RS00480 or WP_000224877.1. Rhea 13236; KEGG R02147; MetaNetX MNXR103345.
- Nebularine + phosphate <=> Purine + alpha-D-Ribose 1-phosphate in the cytosol. Purine nucleoside:orthophosphate ribosyltransferase, encoded by WP_000224877.1.
- Adenosine + H2O => Adenine + D-ribose in the cytosol. adenosine hydrolase (EC 3.2.2.8), encoded by BD85_RS11735 or BD85_RS24780. MetaNetX MNXR68287.
- Allantoin + H2O => allantoate + H+ in the cytosol. allantoinase (EC 3.5.2.5), encoded by WP_000263694.1 or BD85_RS0125185 or WP_000006883.1 or BD85_RS31685. MetaNetX MNXR81659.
- H2O + IMP => Inosine + phosphate in the cytosol. 5-Nucleotidase (IMP) (EC 3.1.3.5, 3.1.3.99), encoded by BD85_RS22425. Rhea 27721; KEGG R01126; MetaNetX MNXR102030.
- NAD+ + (-)-Ureidoglycolate => H+ + NADH + Oxalureate in the cytosol. ureidoglycolate dehydrogenase (EC 1.1.1.154), encoded by BD85_RS22230 or BD85_RS22230. MetaNetX MNXR5296.
- NADP+ + (-)-Ureidoglycolate <=> H+ + NADPH + Oxalureate in the cytosol. (S)-urdglyc[c]:nad[c]P+ oxidoreductase (EC 1.1.1.154), encoded by BD85_RS22230 or BD85_RS22230. MetaNetX MNXR6856.

Genes: BD85_RS22210, BD85_RS22205, BD85_RS18610, WP_000126564.1, WP_000567512.1, BD85_RS15250, BD85_RS11735, BD85_RS24780, WP_000263694.1, BD85_RS0125185, WP_000006883.1, BD85_RS31685, WP_012779384.1, BD85_RS08110, BD85_RS22425, WP_000224877.1, BD85_RS00480, BD85_RS22230, BD85_RS24320, BD85_RS23635, WP_001291990.1, BD85_RS23455, BD85_RS08190, BD85_RS08185, BD85_RS08180

Subsystem: Purine catabolism